One subsystem of 428 (emmaatlls/git_repository_emma), a genome-scale metabolic model of an organism or community that the file does not name: 4 reactions and 4 genes.
The model file names no subsystems; reactions are grouped by the subsystem or pathway that their identifiers have in BiGG, VMH, KEGG or MetaCyc, so a group may be only a fragment of its pathway.

1. BEF
   Betaine aldehyde + FAD + H2O → FADH2 + Glycine betaine + H+  (cytosol)
   Genes: IHNGAE_01093

2. Betaine-aldehyde dehydrogenase, EC 1.2.1.8
   Betaine aldehyde + H2O + NAD+ → Glycine betaine + 2 H+ + NADH  (cytosol)
   Genes: IHNGAE_03563
   Rhea 15305, 15306; KEGG R02565; MetaNetX MNXR96237

3. Serine racemase, EC 5.1.1.10, 5.1.1.18
   L-Serine ⇌ D-Serine  (cytosol)
   Genes: IHNGAE_01128
   Rhea 10980, 10981; KEGG R00589; MetaNetX MNXR104348

4. L-serine ammonia-lyase, EC 4.3.1.15, 4.3.1.17, 4.3.1.19
   L-Serine → H+ + Ammonia + Pyruvate  (cytosol)
   Genes: IHNGAE_01354
   Rhea 19169, 19170; KEGG R00220, R00223; MetaNetX MNXR104339

Subsystem: Glycine, serine and threonine metabolism